Arginine and Proline Metabolism in an organism or community that the file does not name
Subsystem of iFpraus_v_1_0 (TimBlokker/Metabolic_modeling), a genome-scale metabolic model of an organism or community that the file does not name. It holds 20 reactions and 19 genes.

1. acetylornithine transaminase (ACOTA), EC 2.6.1.11
   2-Oxoglutarate + N2-Acetyl-L-ornithine <=> L-Glutamate + N-Acetyl-L-glutamate 5-semialdehyde  (cytoplasm)
   Genes: FAEPRAA2165_00164

2. N-acetyl-g-glutamyl-phosphate reductase (AGPR), EC 1.2.1.38
   NADP+ + phosphate + N-Acetyl-L-glutamate 5-semialdehyde <=> H+ + NADPH + N-Acetyl-L-glutamyl 5-phosphate  (cytoplasm)
   Genes: FAEPRAA2165_00168

3. N-acetylglutamate synthase (ACGS), EC 2.3.1.1
   L-Glutamate + Acetyl-CoA => H+ + CoA + N-Acetyl-L-glutamate  (cytoplasm)
   Genes: FAEPRAA2165_00167

4. acetylglutamate kinase (ACGK), EC 2.7.2.8
   ATP(4-) + N-Acetyl-L-glutamate => ADP + N-Acetyl-L-glutamyl 5-phosphate  (cytoplasm)
   Genes: FAEPRAA2165_00166

5. ornithine transacetylase (ORNTAC), EC 2.3.1.35
   L-Glutamate + N2-Acetyl-L-ornithine <=> N-Acetyl-L-glutamate + Ornithine  (cytoplasm)
   Genes: FAEPRAA2165_00167

6. ornithine carbamoyltransferase (OCBT), EC 2.1.3.3
   Carbamoyl phosphate + Ornithine <=> H+ + phosphate + L-Citrulline  (cytoplasm)
   Genes: FAEPRAA2165_00163 or FAEPRAA2165_00366

7. argininosuccinate synthase, reversible (ARGSSr), EC 6.3.4.5
   L-Aspartate + ATP(4-) + L-Citrulline <=> H+ + AMP + Diphosphate + N(omega)-(L-Arginino)succinate  (cytoplasm)
   Genes: FAEPRAA2165_00172

8. Ornithine Decarboxylase (ORNDC), EC 4.1.1.17
   H+ + Ornithine => CO2 + Putrescine  (cytoplasm)
   Genes: FAEPRAA2165_01521 or FAEPRAA2165_01732

9. spermidine synthase (SPMS), EC 2.5.1.16
   Putrescine + S-Adenosylmethioninamine => H+ + 5-Methylthioadenosine + Spermidine  (cytoplasm)
   Genes: FAEPRAA2165_01731

10. methylthioadenosine nucleosidase (MTAN), EC 3.2.2.16
   H2O + 5-Methylthioadenosine => Adenine + 5-Methylthio-D-ribose  (cytoplasm)
   Genes: FAEPRAA2165_02641

11. glutamate 5-kinase (GLU5K), EC 2.7.2.11
   L-Glutamate + ATP(4-) => ADP + L-Glutamate 5-phosphate  (cytoplasm)
   Genes: FAEPRAA2165_01568

12. glutamate-5-semialdehyde dehydrogenase (G5SD), EC 1.2.1.41
   H+ + NADPH + L-Glutamate 5-phosphate => NADP+ + phosphate + L-Glutamate 5-semialdehyde  (cytoplasm)
   Genes: FAEPRAA2165_01567

13. L-glutamate 5-semialdehyde dehydratase (spontaneous) (G5SADs)
   L-Glutamate 5-semialdehyde => H2O + H+ + 1-Pyrroline-5-carboxylate  (cytoplasm)

14. L-ProlineNADP+ 5-oxidoreductase (P5CRyr), EC 1.5.1.2
   NADP+ + L-Proline <=> 2 H+ + NADPH + 1-Pyrroline-5-carboxylate  (cytoplasm)
   Genes: FAEPRAA2165_01570

15. arginine decarboxylase (ARGDC), EC 4.1.1.19
   H+ + L-Arginine => CO2 + Agmatine  (cytoplasm)
   Genes: FAEPRAA2165_01521 or FAEPRAA2165_01732

16. agmatinase (AGMT), EC 3.5.3.11
   H2O + Agmatine => Putrescine + Urea  (cytoplasm)
   Genes: FAEPRAA2165_01730

17. L-erythro-4-Hydroxyglutamate:2-oxoglutarate aminotransferase (EHGLAT), EC 2.6.1.1
   2-Oxoglutarate + L-erythro-4-Hydroxyglutamate => L-Glutamate + 4-Hydroxy-2-oxoglutarate  (cytoplasm)
   Genes: FAEPRAA2165_03174 or FAEPRAA2165_00671

18. 2-dehydro-3-deoxy-phosphogluconate aldolase (DDPGA), EC 4.1.2.14
   4-Hydroxy-2-oxoglutarate <=> pyruvate + Glyoxylate  (cytoplasm)
   Genes: FAEPRAA2165_01089

19. L-ProlineNAD+ 5-oxidoreductase (PRO1x), EC 1.5.1.2
   NAD+ + L-Proline => 2 H+ + NADH + 1-Pyrroline-5-carboxylate  (cytoplasm)
   Genes: FAEPRAA2165_01570

20. Succinylglutamate desuccinylase (SGDS), EC 3.5.1.96
   H2O + N2-Succinyl-L-glutamate => L-Glutamate + Succinate  (cytoplasm)
   Genes: FAEPRAA2165_03225